Cardiolipin Biosynthesis CL(11:0/i-12:0/23:0/25:0) (SMP0613643)

Organism: Rattus norvegicus
Category: Metabolite Pathway / Metabolic
Propagated by homology from SMP0186837

Description:
Cardiolipin (CL) is an important component of the inner mitochondrial membrane where it constitutes about 20% of the total lipid composition. It is essential for the optimal function of numerous enzymes that are involved in mitochondrial energy metabolism (Wikipedia). Cardiolipin biosynthesis occurs mainly in the mitochondria, but there also exists an alternative synthesis route for CDP-diacylglycerol that takes place in the endoplasmic reticulum. This second route may supplement this pathway. All membrane-localized enzymes are coloured dark green in the image. First, dihydroxyacetone phosphate (or glycerone phosphate) from glycolysis is used by the cytosolic enzyme glycerol-3-phosphate dehydrogenase [NAD(+)] to synthesize sn-glycerol 3-phosphate. Second, the mitochondrial outer membrane enzyme glycerol-3-phosphate acyltransferase esterifies an acyl-group to the sn-1 position of sn-glycerol 3-phosphate to form 1-acyl-sn-glycerol 3-phosphate (lysophosphatidic acid or LPA). Third, the enzyme 1-acyl-sn-glycerol-3-phosphate acyltransferase converts LPA into phosphatidic acid (PA or 1,2-diacyl-sn-glycerol 3-phosphate) by esterifying an acyl-group to the sn-2 position of the glycerol backbone. PA is then transferred to the inner mitochondrial membrane to continue cardiolipin synthesis. Fourth, magnesium-dependent phosphatidate cytidylyltransferase catalyzes the conversion of PA into CDP-diacylglycerol. Fifth, CDP-diacylglycerol--glycerol-3-phosphate 3-phosphatidyltransferase synthesizes phosphatidylglycerophosphate (PGP). Sixth, phosphatidylglycerophosphatase and protein-tyrosine phosphatase dephosphorylates PGP to form phosphatidylglycerol (PG). Last, cardiolipin synthase catalyzes the synthesis of cardiolipin by transferring a phosphatidyl group from a second CDP-diacylglycerol to PG. It requires a divalent metal cation cofactor.

References:
PMID 15057822, PMID 22673903, PMID 15489334, PMID 15632090